Fischerella-sp-NIES-3754 (paromita98/RECONSTRUCTION-OF-GENOME-SCALE-METABOLIC-MODEL): glycolate and glyoxylate degradation II
Organism: an organism or community that the file does not name
3 reactions and 2 genes.

1. Glycolate oxidase (rxn08655_c0), EC 1.1.99.14
   Glycolate + Ubiquinone-8 -> Glyoxalate + Ubiquinol-8  (cytosol)
   Genes: NZ_AP017305_1_3643637_3644980 and NZ_AP017305_1_4509463_4510716

2. Glycolate:(FAD) 2-oxidoreductase (rxn11933_c0), EC 1.1.99.14
   H+ + FAD + Glycolate -> Glyoxalate + FADH2  (cytosol)
   Genes: NZ_AP017305_1_3643637_3644980 and NZ_AP017305_1_4509463_4510716

3. Glycolate dehydrogenase (NAD) (rxn34300_c0), EC 1.1.99.14
   NAD + Glycolate -> H+ + Glyoxalate + NADH  (cytosol)
   Genes: NZ_AP017305_1_3643637_3644980 and NZ_AP017305_1_4509463_4510716

Genes: NZ_AP017305_1_3643637_3644980, NZ_AP017305_1_4509463_4510716